# Proteasome - Rhodococcus sp. PD04
KEGG pathway rhpd03050
Organism: Rhodococcus sp. PD04 (Prokaryotes > Bacteria > Actinomycetota > Rhodococcus)
The steps and any description are KEGG's general ones. This genome's genes are matched to them by orthology.
Only part of this genome's gene assignments is listed here.
Class: Genetic Information Processing > Folding, sorting and degradation

The proteasome is a protein-destroying apparatus involved in many essential cellular functions, such as regulation of cell cycle, cell differentiation, signal transduction pathways, antigen processing for appropriate immune responses, stress signaling, inflammatory responses, and apoptosis. It is capable of degrading a variety of cellular proteins in a rapid and timely fashion and most substrate proteins are modified by ubiquitin before their degradation by the proteasome. The proteasome is a large protein complex consisting of a proteolytic core called the 20S particle and ancillary factors that regulate its activity in various ways. The most common form is the 26S proteasome containing one 20S core particle and two 19S regulatory particles that enable the proteasome to degrade ubiquitinated proteins by an ATP-dependent mechanism. Another form is the immunoproteasome containing two 11S regulatory particles, PA28 alpha and PA28 beta, which are induced by interferon gamma under the conditions of intensified immune response. Other regulatory particles include PA28 gamma and PA200. Although PA28 gamma also belongs to a family of activators of the 20S proteasome, it is localized within the nucleus and forms a homoheptamer. PA28 gamma has been implicated in the regulation of cell cycle progression and apoptosis. PA200 has been identified as a large nuclear protein that stimulates proteasomal hydrolysis of peptides.

Genes:
prcA (U9J23_12790): (GenBank) proteasome subunit alpha [K03432; EC 3.4.25.1]
prcB (U9J23_12785): (GenBank) proteasome subunit beta [K03433; EC 3.4.25.1]
